One subsystem of Streptococcus_pyogenes_M1_GAS_SEED_model (yw595/SEED), a genome-scale metabolic model of Streptococcus pyogenes M1 GAS: 5 reactions and 3 genes.
The model file names no subsystems; reactions are grouped by the subsystem or pathway that their identifiers have in BiGG, VMH, KEGG or MetaCyc, so a group may be only a fragment of its pathway.

reaction | equation | compartment | EC | gene rule | PMID
UDPMurAc(oyl-L-Ala-D-gamma-Glu-L-Lys-D-Ala-D-Ala):undecaprenyl- | Undecaprenylphosphate + UDPMurAc(oyl-L-Ala-D-gamma-Glu-L-Lys-D-Ala-D-Ala) ⇌ UMP + MurAc(oyl-L-Ala-D-gamma-Glu-L-Lys-D-Ala-D-Ala)-diphospho- undecaprenol | cytosol | 2.7.8.13 | peg.1281 | -
UDPMurAc(oyl-L-Ala-D-gamma-Glu-L-Lys-D-Ala-D-Ala):undecaprenyl- | Undecaprenylphosphate + UDP-N-acetylmuramoyl-L-alanyl-D-glutamyl-6-carboxy-L-lysyl-D-alanyl- D-alanine ⇌ UMP + Undecaprenyl-diphospho-N-acetylmuramoyl-L-alanyl-D-glutamyl-meso-2-6-diaminopimeloyl-D-alanyl-D-alanine | cytosol | 2.7.8.13 | peg.1281 | -
UDP-N-acetylglucosamine-N-acetylmuramyl-(pentapeptide)pyrophosphoryl-undecaprenol N-acetylglucosamine transferase | UDP-N-acetylglucosamine + Undecaprenyl-diphospho-N-acetylmuramoyl-L-alanyl-D-glutamyl-meso-2-6-diaminopimeloyl-D-alanyl-D-alanine ⇌ UDP + Undecaprenyl-diphospho-N-acetylmuramoyl--N-acetylglucosamine-L-ala-D-glu-meso-2-6-diaminopimeloyl-D-ala-D-ala | cytosol | 2.4.1.227 | peg.1174 | -
UDP-N-acetylglucosamine-N-acetylmuramyl-(pentapeptide)pyrophosphoryl-undecaprenol N-acetylglucosamine transferase | UDP-N-acetylglucosamine + MurAc(oyl-L-Ala-D-gamma-Glu-L-Lys-D-Ala-D-Ala)-diphospho- undecaprenol ⇌ UDP + Undecaprenyl-diphospho-N-acetylmuramoyl-(N-acetylglucosamine)-L-alanyl-gamma-D-glutamyl-L-lysyl-D-alanyl-D-alanine | cytosol | 2.4.1.227 | peg.1174 | -
Undecaprenyl-diphospho-N-acetylmuramoyl-(N-acetylglucosamine)- | ATP + NH3 + Undecaprenyl-diphospho-N-acetylmuramoyl-(N-acetylglucosamine)-L-alanyl-gamma-D-glutamyl-L-lysyl-D-alanyl-D-alanine → ADP + Phosphate + H+ + Undecaprenyl-diphospho-N-acetylmuramoyl-(N-acetylglucosamine)-L-alanyl-D-isoglutaminyl-L-lysyl-D-alanyl-D-alanine | cytosol | 6.3.1.2 | peg.1447 | -

Genes: peg.1174, peg.1281, peg.1447

Subsystem: Peptidoglycan biosynthesis